AGORA2 Escherichia albertii KF1: Tetrahydrobiopterin metabolism
Organism: Escherichia albertii KF1
3 reactions and 4 genes.

1. 6, 7-Dihydropteridine Reductase, EC 1.5.1.34
   6,7-dihydrobiopterin + H+ + NADH => NAD+ + 5,6,7,8-tetrahydrobiopterin  (cytosol)
   Genes: g.214925.CDS.961

2. GTP Cyclohydrolase I, EC 3.5.4.16
   GTP + H2O => 7,8-dihydroneopterin 3-triphosphate(4-) + Formate + H+  (cytosol)
   Genes: g.214925.CDS.4442 or (g.214925.CDS.2177 or g.214925.CDS.2541)

3. NADPH:6, 7-Dihydropteridine Oxidoreductase Ec:1.5.1.34
   6,7-dihydrobiopterin + H+ + NADPH => NADP+ + 5,6,7,8-tetrahydrobiopterin  (cytosol)
   Genes: g.214925.CDS.961

Genes: g.214925.CDS.961, g.214925.CDS.4442, g.214925.CDS.2177, g.214925.CDS.2541